blankName (bsc-life/mteapy): Glycosphingolipid metabolism
Organism: Homo sapiens
25 reactions and 75 genes.

1. D-Glucosyl-N-acylsphingosine glucohydrolase (MAR00787), EC 3.2.1.45
   glucosylceramide pool + H2O => ceramide pool + glucose  (lysosome)
   Genes: GBA1 or SAPCD1

2. 3beta-Hydroxyandrost-5-en-17-one 3-sulfate sulfohydrolase (MAR00794), EC 3.1.6.2
   dehydroepiandrosterone sulfate + H2O => dehydroepiandrosterone + H+ + sulfate  (cytosol)
   Genes: STS

3. Sphingomyelin cholinephosphohydrolase (MAR00797), EC 3.1.4.12
   H2O + SM pool => ceramide pool + H+ + phosphocholine  (lysosome)
   Genes: SMPD3 or SMPD2 or SMPD4 or SMPD1 or ENPP7

4. MAR00808, EC 3.2.1.52
   globoside + H2O => globotriaosylceramide + N-acetylgalactosamine  (lysosome)
   Genes: HEXB or HEXD or HEXA

5. MAR00804, EC 3.2.1.52
   globotriaosylceramide + H2O => galactose + LacCer pool  (lysosome)
   Genes: HEXB or HEXD or HEXA

6. MAR00832, EC 3.2.1.23
   GM1 + H2O => galactose + GM2  (lysosome)
   Genes: LCT and GLB1L and GLB1 and TMPPE

7. MAR00835
   GM2 + GM2A => GM2A-GM2  (lysosome)
   Genes: GM2A

8. MAR00836, EC 3.2.1.52
   GM2A-GM2 + H2O => GM2A + GM3 + N-acetylgalactosamine  (lysosome)
   Genes: HEXB or HEXD or HEXA

9. MAR00826, EC 3.2.1.18
   GM3 + H2O => LacCer pool + N-acetylneuraminate  (lysosome)
   Genes: NEU2 or NEU3 or NEU4 or NEU1

10. Acylneuraminyl hydrolase (MAR00834), EC 3.2.1.18
   H2O + GM4 => D-galactosyl-N-acylsphingosine + H+ + N-acetylneuraminate  (lysosome)
   Genes: NEU2 or TICRR or NEU3 or NEU4 or NEU1

11. 3'-Phosphoadenylylsulfate:galactosylceramide 3'-sulfotransferase (MAR00792), EC 2.8.2.11
   D-galactosyl-N-acylsphingosine + PAPS => H+ + PAP + sulfatide  (lysosome)
   Genes: GAL3ST1

12. Sulfatide sulfohydrolase (MAR00790), EC 3.1.6.8
   H2O + sulfatide => D-galactosyl-N-acylsphingosine + H+ + sulfate  (lysosome)
   Genes: ARSD or ARSA or ARSL

13. MAR00793, EC 3.2.1.46
   D-galactosyl-N-acylsphingosine + H2O => ceramide pool + glucose  (lysosome)
   Genes: GALC

14. MAR00914, EC 3.2.1.46
   H2O + psychosine => galactose + sphingosine  (lysosome)
   Genes: GALC
   Evidence: PMID 8281145

15. 3'-Phosphoadenylylsulfate:galactosylsphingosine sulfotransferase (MAR00915), EC 2.8.2.11
   PAPS + psychosine <=> H+ + PAP + psychosine sulfate  (cytosol)
   Genes: GAL3ST1
   Evidence: PMID 1330860, 1330860, 1330860, 1330860

16. UDP-alpha-D-galactose:N-acylsphingosine D-galactosyltransferase (MAR00919), EC 2.4.1.45
   ceramide pool + UDP-galactose => D-galactosyl-N-acylsphingosine + H+ + UDP  (cytosol)
   Genes: UGT8
   Evidence: PMID 9125199, 423891, 423891, 423891, 9125199, 9125199

17. MAR00924, EC 2.4.1.-
   D-galactosyl-N-acylsphingosine + UDP-galactose => digalactosylceramide + H+ + UDP  (cytosol)
   Genes: GLT8D1 or B4GALT7 or PIGV or PIGB or POMGNT1 or B4GALT1 or UGGT2 or GALNT7 or B4GALT2 or A4GNT or B4GALT6 or PIGZ or GLT8D2 or B4GALT4 or GCNT7 or STT3A or UGGT1 or B4GALNT3 or PIGM or OGT or GBGT1 or B3GNT7 or B4GALT5 or B4GALT3 or B3GALT2 or B3GALNT2 or STT3B or B4GALNT2 or MGAT5B or B3GNT2 or B3GALT1 or FUT9 or POFUT3 or QTGAL or B3GNT4 or B3GNT5 or B3GNT8 or B3GNT3 or FUT7 or B4GALNT4 or B3GALT5 or B3GLCT or FUT4 or POFUT4 or B3GNT6 or GLT6D1 or B3GNT9 or ALG1L2
   Evidence: PMID 7930586, 7930586, 7930586

18. UDP-alpha-D-galactose:N-acylsphingosine D-galactosyltransferase (MAR00920), EC 2.4.1.45
   ceramide pool + UDP-galactose => D-galactosyl-N-acylsphingosine + H+ + UDP  (Golgi apparatus)
   Genes: UGT8
   Evidence: PMID 9125199, 423891, 423891, 423891, 9125199, 9125199

19. MAR00925, EC 2.4.1.-
   D-galactosyl-N-acylsphingosine + UDP-galactose => digalactosylceramide + H+ + UDP  (Golgi apparatus)
   Genes: GLT8D1 or B4GALT7 or PIGV or PIGB or POMGNT1 or B4GALT1 or UGGT2 or GALNT7 or B4GALT2 or A4GNT or B4GALT6 or PIGZ or GLT8D2 or B4GALT4 or GCNT7 or STT3A or UGGT1 or B4GALNT3 or PIGM or OGT or GBGT1 or B3GNT7 or B4GALT5 or B4GALT3 or B3GALT2 or B3GALNT2 or STT3B or B4GALNT2 or MGAT5B or B3GNT2 or B3GALT1 or FUT9 or POFUT3 or QTGAL or B3GNT4 or B3GNT5 or B3GNT8 or B3GNT3 or FUT7 or B4GALNT4 or B3GALT5 or B3GLCT or FUT4 or POFUT4 or B3GNT6 or GLT6D1 or B3GNT9 or ALG1L2
   Evidence: PMID 7930586, 7930586, 7930586

20. UDP-alpha-D-galactose:N-acylsphingosine D-galactosyltransferase (MAR00921), EC 2.4.1.45
   ceramide pool + UDP-galactose => D-galactosyl-N-acylsphingosine + H+ + UDP  (endoplasmic reticulum)
   Genes: UGT8
   Evidence: PMID 9125199, 423891, 423891, 423891, 9125199, 9125199

21. UDP-alpha-D-galactose:beta-D-glucosyl-(1<->1)-ceramide 4-beta-D-galactosyltransferase (MAR00926), EC 2.4.1.-
   glucosylceramide pool + UDP-galactose => H+ + LacCer pool + UDP  (cytosol)
   Genes: GLT8D1 or B4GALT7 or PIGV or PIGB or POMGNT1 or B4GALT1 or UGGT2 or GALNT7 or B4GALT2 or A4GNT or B4GALT6 or PIGZ or GLT8D2 or B4GALT4 or GCNT7 or STT3A or UGGT1 or B4GALNT3 or PIGM or OGT or GBGT1 or B3GNT7 or B4GALT5 or B4GALT3 or B3GALT2 or B3GALNT2 or STT3B or B4GALNT2 or MGAT5B or B3GNT2 or B3GALT1 or FUT9 or POFUT3 or QTGAL or B3GNT4 or B3GNT5 or B3GNT8 or B3GNT3 or FUT7 or B4GALNT4 or B3GALT5 or B3GLCT or FUT4 or POFUT4 or B3GNT6 or GLT6D1 or B3GNT9 or ALG1L2
   Evidence: PMID 11172001, 11172001, 11172001

22. N-Acylsphingosine Galactosyltransferase (MAR03248), EC 2.4.1.47
   UDP-galactose + ceramide pool => H+ + UDP + D-galactosyl-N-acylsphingosine  (extracellular)
   Evidence: PMID 423891, 9125199

23. N-Acylsphingosine Galactosyltransferase (MAR03249), EC 2.4.1.47
   UDP-galactose + ceramide pool => H+ + UDP + D-galactosyl-N-acylsphingosine  (nucleus)
   Evidence: PMID 423891, 9125199

24. Galactosylceramide Sulfotransferase (MAR03251), EC 2.8.2.11
   PAPS + psychosine => H+ + PAP + psychosine sulfate  (Golgi apparatus)
   Genes: GAL3ST1
   Evidence: PMID 1330860

25. Galactosylceramide Sulfotransferase (MAR03253), EC 2.8.2.11
   PAPS + Galactosyl Glucosyl Ceramide => PAP + lactosylceramide sulfate  (Golgi apparatus)
   Genes: GAL3ST1
   Evidence: PMID 1330860